Glycosphingolipid biosynthesis - ganglio series in Xenorhabdus bovienii (strain SS-2004)
Subsystem of Path2Models BMID000000141871, a genome-scale metabolic model of Xenorhabdus bovienii (strain SS-2004). It holds 2 reactions and 1 gene.
The model assigns no subsystems; reactions are grouped by the KEGG pathway of their KEGG reaction, so a group may be only a fragment of its pathway. Arrows are two-way because the pipeline did not curate directions.

- H(+) + UDP + beta-D-GalNAc-(1->4)-[alpha-Neu5Ac-(2->3)]-beta-D-Gal-(1->4)-beta-D-Glc-(1<->1')-Cer <-> UDP-N-acetyl-alpha-D-galactosamine + alpha-N-acetylneuraminyl-(2->3)-alpha-D-galactosyl-(1->4)-beta-D-glucosyl-(1<->1)-ceramide in the intracellular. (N-Acetylneuraminyl)-galactosylglucosylceramide N-acetylgalactosaminyltransferase (EC 2.4.1.165, 2.4.1.92), encoded by XBJ1_1109.
- H2O + beta-D-GalNAc-(1->4)-[alpha-Neu5Ac-(2->3)]-beta-D-Gal-(1->4)-beta-D-Glc-(1<->1')-Cer <-> N-acetyl-D-galactosamine + alpha-N-acetylneuraminyl-(2->3)-alpha-D-galactosyl-(1->4)-beta-D-glucosyl-(1<->1)-ceramide in the intracellular. N-Acetyl-D-galactosaminyl-(N-acetylneuraminyl)-D-galactosyl-D- glucosylceramide N-acetylhexosaminohydrolase (EC 3.2.1.52), encoded by XBJ1_1109.